Pentose phosphate pathway in Pediococcus acidilactici D3
Subsystem of AGORA2 Pediococcus acidilactici D3, a genome-scale metabolic model of Pediococcus acidilactici D3, version 2.01. It holds 25 reactions and 26 genes.
Reactions are grouped by the subsystem they have in other AGORA2 strains.

reaction | equation | compartment | EC | gene rule | PMID
DRBK: Deoxyribokinase | ATP + 2-deoxy-D-ribose -> 2-deoxy-D-ribose 5-phosphate(2-) + ADP + H+ | cytoplasm | 2.7.1.15 | PAD3_RS05305 or PAD3_RS10225 or PAD3_RS03575 | -
DRPAr: 2-Deoxy-D-ribose-5-phosphate acetaldehyde-lyase | 2-deoxy-D-ribose 5-phosphate(2-) <-> Acetaldehyde + Glyceraldehyde 3-phosphate | cytoplasm | 4.1.2.4 | PAD3_RS06450 | -
TALA: Transaldolase | Glyceraldehyde 3-phosphate + Sedoheptulose 7-phosphate <-> D-Erythrose 4-phosphate + D-Fructose 6-phosphate | cytoplasm | 2.2.1.2 | PAD3_RS00955 | -
FBA3: Sedoheptulose 1,7-bisphosphate D-glyceraldehyde-3-phosphate-lyase | Sedoheptulose 1,7-bisphosphate <-> Dihydroxyacetone phosphate + D-Erythrose 4-phosphate | cytoplasm | 4.1.2.13 | PAD3_RS04125 | -
TKT2: Transketolase | D-Erythrose 4-phosphate + D-xylulose 5-phosphate(2-) <-> D-Fructose 6-phosphate + Glyceraldehyde 3-phosphate | cytoplasm | 2.2.1.1 | PAD3_RS00950 | -
TKT1: Transketolase | alpha-D-Ribose 5-phosphate + D-xylulose 5-phosphate(2-) <-> Glyceraldehyde 3-phosphate + Sedoheptulose 7-phosphate | cytoplasm | 2.2.1.1 | PAD3_RS00950 | -
PFK_3: ATPSedoheptulose 7-phosphate 1-phosphotransferase | ATP + Sedoheptulose 7-phosphate -> ADP + H+ + Sedoheptulose 1,7-bisphosphate | cytoplasm | 2.7.1.11 | PAD3_RS02505 | -
r0570: 2-Deoxy-D-Ribose 1-Phosphate 1, 5-Phosphomutase Ec:5.4.2.7 | 2-Deoxy-D-ribose 1-phosphate <-> 2-deoxy-D-ribose 5-phosphate(2-) | cytoplasm | 5.4.2.7 | PAD3_RS06455 | -
G6PBDH: beta-D-Glucose-6-phosphateNADP+ 1-oxoreductase | beta-D-glucose 6-phosphate + NADP+ <-> 6-phospho-D-glucono-1,5-lactone + H+ + NADPH | cytoplasm | 1.1.1.49 | PAD3_RS03715 or PAD3_RS07280 | -
PGL: 6-Phosphogluconolactonase | 6-phospho-D-glucono-1,5-lactone + H2O -> 6-Phospho-D-gluconate + H+ | cytoplasm | 3.1.1.31 | PAD3_RS05970 | -
GND: Phosphogluconate Dehydrogenase | 6-Phospho-D-gluconate + NADP+ -> CO2 + NADPH + D-ribulose 5-phosphate(2-) | cytoplasm | 1.1.1.351, 1.1.1.44 | PAD3_RS01250 or PAD3_RS05755 or PAD3_RS04170 | -
RPE: Ribulose 5-Phosphate 3-Epimerase | D-ribulose 5-phosphate(2-) <-> D-xylulose 5-phosphate(2-) | cytoplasm | 5.1.3.1 | PAD3_RS01535 | -
XU5PG3PL: D-Xylulose 5-phosphate D-glyceraldehyde-3-phosphate-lyase | phosphate + D-xylulose 5-phosphate(2-) -> Acetyl phosphate + Glyceraldehyde 3-phosphate + H2O | cytoplasm | 4.1.2.22 | PAD3_RS08425 | -
RPI: Ribose-5-Phosphate Isomerase | alpha-D-Ribose 5-phosphate <-> D-ribulose 5-phosphate(2-) | cytoplasm | 5.3.1.6 | PAD3_RS09655 | -
GND2: phosphogluconate dehydrogenase, NAD-dependent | 6-Phospho-D-gluconate + NAD+ -> CO2 + NADH + D-ribulose 5-phosphate(2-) | cytoplasm | - | PAD3_RS05755 or PAD3_RS01250 or PAD3_RS04170 | -
G6PDH2: glucose 6-phosphate dehydrogenase | D-Glucose 6-phosphate + NADP+ -> 6-phospho-D-glucono-1,5-lactone + H+ + NADPH | cytoplasm | - | PAD3_RS07280 or PAD3_RS03715 | -
GNK: gluconokinase | ATP + D-gluconate -> 6-Phospho-D-gluconate + ADP + H+ | cytoplasm | 2.7.1.12 | PAD3_RS04165 or PAD3_RS05765 | -
GNOX: beta-D-Glucose:NAD+ 1-oxoreductase | beta D-glucose + NAD+ <-> Gluconolactone + H+ + NADH | cytoplasm | 1.1.1.47 | PAD3_RS07485 | -
GNOXy: beta-D-Glucose:NADP+ 1-oxoreductase | beta D-glucose + NADP+ <-> Gluconolactone + H+ + NADPH | cytoplasm | 1.1.1.47 | PAD3_RS07485 | -
PPM: Phosphopentomutase | alpha-D-Ribose 1-phosphate <-> alpha-D-Ribose 5-phosphate | cytoplasm | 5.4.2.-, 5.4.2.2, 5.4.2.7 | PAD3_RS06455 | -
PRPPS: Phosphoribosylpyrophosphate Synthetase | ATP + alpha-D-Ribose 5-phosphate <-> AMP + H+ + 5-Phospho-alpha-D-ribose 1-diphosphate | cytoplasm | 2.7.6.1 | PAD3_RS09810 or PAD3_RS08680 or PAD3_RS06120 | -
RBK: Ribokinase | ATP + D-ribose -> ADP + H+ + alpha-D-Ribose 5-phosphate | cytoplasm | 2.7.1.15 | PAD3_RS10225 or PAD3_RS03575 or PAD3_RS05305 | -
RBK_D: D-Ribulokinase | ATP + D-ribulose -> ADP + H+ + D-ribulose 5-phosphate(2-) | cytoplasm | 2.7.1.47 | PAD3_RS00675 | -
RBK_L1: L-ribulokinase (L-ribulose) | ATP + L-Ribulose -> ADP + H+ + L-Ribulose 5-phosphate | cytoplasm | 2.7.1.16 | PAD3_RS00675 | -
XYLK: Xylulokinase | ATP + D-xylulose -> ADP + H+ + D-xylulose 5-phosphate(2-) | cytoplasm | 2.7.1.17 | PAD3_RS05585 | -